Glycolysis/gluconeogenesis in Streptococcus pneumoniae 7286 06
Subsystem of AGORA2 Streptococcus pneumoniae 7286 06, a genome-scale metabolic model of Streptococcus pneumoniae 7286 06, version 2.01. It holds 30 reactions and 28 genes.

reaction | equation | compartment | EC | gene rule | PMID
6-phospho-beta-glucosidase | Water + Salicin 6-phosphate => 2-(Hydroxymethyl)phenol + D-Glucose 6-phosphate | cytosol | 3.2.1.86 | SPAR128_RS07525 or SPAR128_RS08205 | -
alpha-D-Glucose 6-phosphate ketol-isomerase | D-Glucose 6-phosphate <=> beta-D-glucose 6-phosphate | cytosol | 5.3.1.9 | SPAR128_RS12825 | -
beta-D-Glucose 6-phosphate ketol-isomerase | beta-D-glucose 6-phosphate <=> D-Fructose 6-phosphate | cytosol | 5.3.1.9 | SPAR128_RS12825 | -
Phosphofructokinase | ATP + D-Fructose 6-phosphate => ADP + D-Fructose 1,6-bisphosphate + proton | cytosol | 2.7.1.11 | 760869.3.1148_22.peg | -
Fructose-Bisphosphate Aldolase | D-Fructose 1,6-bisphosphate <=> Dihydroxyacetone phosphate + Glyceraldehyde 3-phosphate | cytosol | 4.1.2.13 | 760869.3.1038_5.peg | -
Triose-Phosphate Isomerase | Dihydroxyacetone phosphate <=> Glyceraldehyde 3-phosphate | cytosol | 5.3.1.1 | 760869.3.1455_45.peg | -
glyceraldehyde-3-phosphate dehydrogenase (NADP+) irreversible | Glyceraldehyde 3-phosphate + Water + Nicotinamide adenine dinucleotide phosphate => 3-Phospho-D-glycerate + 2 proton + Nicotinamide adenine dinucleotide phosphate - reduced | cytosol | - | SPAR128_RS05965 | -
Phosphoglycerate Kinase | 3-Phospho-D-glycerate + ATP <=> 3-Phospho-D-glyceroyl phosphate + ADP | cytosol | 2.7.2.3 | 760869.3.480_30.peg | -
Glyceraldehyde-3-Phosphate Dehydrogenase | Glyceraldehyde 3-phosphate + Nicotinamide adenine dinucleotide + hydrogenphosphate <=> 3-Phospho-D-glyceroyl phosphate + proton + Nicotinamide adenine dinucleotide - reduced | cytosol | 1.2.1.12, 1.2.1.59 | - | -
D-Glyceraldehyde-3-phosphate:NADP+ oxidoreductase(phosphorylating) | Glyceraldehyde 3-phosphate + Nicotinamide adenine dinucleotide phosphate + hydrogenphosphate <=> 3-Phospho-D-glyceroyl phosphate + proton + Nicotinamide adenine dinucleotide phosphate - reduced | cytosol | 1.2.1.13, 1.2.1.59 | 760869.3.584_12.peg | -
Phosphoglycerate Mutase | D-Glycerate 2-phosphate <=> 3-Phospho-D-glycerate | cytosol | 5.4.2.1, 5.4.2.11, 5.4.2.12 | 760869.3.1538_33.peg | -
Glucose-6-Phosphate Isomerase | D-Glucose 6-phosphate <=> D-Fructose 6-phosphate | cytosol | 5.3.1.9 | 760869.3.1973_27.peg | -
Phosphoglucomutase | D-Glucose 1-phosphate <=> D-Glucose 6-phosphate | cytosol | 5.4.2.2, 5.4.2.5, 5.4.2.8 | SPAR128_RS09710 | -
Salicin 6 phosphate glucohydrolase | Water + Salicin 6-phosphate => 2-(Hydroxymethyl)phenol + beta-D-glucose 6-phosphate | cytosol | 3.2.1.86 | SPAR128_RS07525 or SPAR128_RS08205 | -
Arbutin 6-phosphate glucohydrolase | Arbutin 6-phosphate + Water => D-Glucose 6-phosphate + Hydroquinone | cytosol | 3.2.1.86 | SPAR128_RS08205 or SPAR128_RS07525 | -
Arbutin 6-phosphate glucohydrolase | Arbutin 6-phosphate + Water => beta-D-glucose 6-phosphate + Hydroquinone | cytosol | 3.2.1.86 | SPAR128_RS07525 or SPAR128_RS08205 | -
Acetyl Coenzyme A Synthetase | Acetate + ATP + Coenzyme A => Acetyl-CoA + AMP + Diphosphate | cytosol | 6.2.1.1 | - | -
pyruvate dehydrogenase (dihydrolipoamide) reversible | S-Acetyldihydrolipoamide + Coenzyme A <=> Acetyl-CoA + dihydrolipoamide | cytosol | 2.3.1.12 | SPAR128_RS06080 | -
pyruvate dehydrogenase (dihydrolipoamide dehydrogenase) | dihydrolipoamide + Nicotinamide adenine dinucleotide => proton + lipoamide + Nicotinamide adenine dinucleotide - reduced | cytosol | 1.8.1.4 | SPAR128_RS06075 or SPAR128_RS10160 | -
alcohol dehydrogenase (ethanol) | Ethanol + Nicotinamide adenine dinucleotide <=> Acetaldehyde + proton + Nicotinamide adenine dinucleotide - reduced | cytosol | 1.1.1.1, 1.1.1.71 | SPAR128_RS11350 or SPAR128_RS04590 or SPAR128_RS12525 | -
6-phospho-beta-glucosidase | 6-Phospho-beta-D-glucosyl-(1,4)-D-glucose + Water => D-Glucose 6-phosphate + D-glucose | cytosol | 3.2.1.86 | SPAR128_RS08205 or SPAR128_RS07525 | -
aldose 1-epimerase (glucose), reversible | beta D-glucose <=> D-glucose | cytosol | 5.1.3.3 | SPAR128_RS03515 | -
Hexokinase (D-Glucose:ATP) | ATP + D-glucose => ADP + D-Glucose 6-phosphate + proton | cytosol | 2.7.1.1, 2.7.1.2 | SPAR128_RS07810 | -
Enolase | D-Glycerate 2-phosphate <=> Water + Phosphoenolpyruvate | cytosol | 4.2.1.11 | 760869.3.592_3.peg | -
Pyruvate Kinase | ADP + proton + Phosphoenolpyruvate => ATP + Pyruvate | cytosol | 2.7.1.40 | 760869.3.1149_36.peg | -
L-Lactate Dehydrogenase | L-lactate + Nicotinamide adenine dinucleotide <=> proton + Nicotinamide adenine dinucleotide - reduced + Pyruvate | cytosol | 1.1.1.27 | SPAR128_RS06320 | -
fructose-1-phosphate kinase | ATP + D-Fructose 1-phosphate => ADP + D-Fructose 1,6-bisphosphate + proton | cytosol | 2.7.1.56 | SPAR128_RS06195 and SPAR128_RS08505 | -
glucose-1-phosphate adenylyltransferase | ATP + D-Glucose 1-phosphate + proton => ADP alpha-D-glucoside(2-) + Diphosphate | cytosol | 2.7.7.27 | SPAR128_RS05975 and SPAR128_RS05980 | -
ATPD-glucose 6-phosphotransferase | ATP + beta D-glucose => ADP + beta-D-glucose 6-phosphate + proton | cytosol | 2.7.1.1 | SPAR128_RS07810 | -
Phosphofructokinase | ATP + D-Tagatose 6-phosphate => ADP + proton + D-Tagatose 1,6-biphosphate | cytosol | 2.7.1.11 | (SPAR128_RS08505 and SPAR128_RS06195) or SPAR128_RS08615 | -